L-histidine degradation VI in Enterobacter hormaechei
Subsystem of Enterobacter-Hormaechei (paromita98/RECONSTRUCTION-OF-GENOME-SCALE-METABOLIC-MODEL), a genome-scale metabolic model of Enterobacter hormaechei. It holds 3 reactions and 3 genes.

reaction | equation | compartment | EC | gene rule | PMID
L-histidine ammonia-lyase (urocanate-forming) | L-Histidine → NH3 + Urocanate | cytosol | 4.3.1.3 | NZ_CP035385_1_1369679_1371190 | -
4,5-Dihydro-4-oxo-5-imidazolepropanoate hydro-lyase | H2O + Urocanate → H+ + 4-Imidazolone-5-propanoate | cytosol | 4.2.1.49 | NZ_CP035385_1_1367994_1369655 | -
4-imidazolone-5-propanoate amidohydrolase | H2O + H+ + 4-Imidazolone-5-propanoate → N-Formimino-L-glutamate | cytosol | 3.5.2.7 | NZ_CP035385_1_1364954_1366171 | -

Genes: NZ_CP035385_1_1369679_1371190, NZ_CP035385_1_1364954_1366171, NZ_CP035385_1_1367994_1369655